One subsystem of sample_data (opencobra/cobratoolbox), a genome-scale metabolic model of an organism or community that the file does not name: 10 reactions and 12 genes.

1. glucose 6-phosphate dehydrogenase, EC 1.1.1.363, 1.1.1.49
   D-Glucose 6-phosphate + NADP+ ⇌ 6-phospho-D-glucono-1,5-lactone + H+ + NADPH  (cytosol)
   Genes: G6pd.1

2. 6-phosphogluconolactonase, EC 3.1.1.31
   6-phospho-D-glucono-1,5-lactone + H2O → 6-Phospho-D-gluconate + H+  (cytosol)
   Genes: Pgls.1

3. phosphogluconate dehydrogenase, EC 1.1.1.351, 1.1.1.44
   6-Phospho-D-gluconate + NADP+ → CO2 + NADPH + D-Ribulose 5-phosphate  (cytosol)
   Genes: Pgd.1

4. ribulose 5-phosphate 3-epimerase, EC 5.1.3.1
   D-Ribulose 5-phosphate ⇌ D-Xylulose 5-phosphate  (cytosol)
   Genes: Rpe.2 or Rpe.1

5. transketolase, EC 2.2.1.1
   alpha-D-Ribose 5-phosphate + D-Xylulose 5-phosphate ⇌ Glyceraldehyde 3-phosphate + Sedoheptulose 7-phosphate  (cytosol)
   Genes: Tkt.1

6. transaldolase, EC 2.2.1.2
   Glyceraldehyde 3-phosphate + Sedoheptulose 7-phosphate ⇌ D-Erythrose 4-phosphate + D-Fructose 6-phosphate  (cytosol)
   Genes: Taldo1.1

7. transketolase, EC 2.2.1.1
   D-Erythrose 4-phosphate + D-Xylulose 5-phosphate ⇌ D-Fructose 6-phosphate + Glyceraldehyde 3-phosphate  (cytosol)
   Genes: Tkt.1

8. ribose-5-phosphate isomerase, EC 5.3.1.6
   alpha-D-Ribose 5-phosphate ⇌ D-Ribulose 5-phosphate  (cytosol)
   Genes: Rpia.1

9. phosphopentomutase, EC 5.4.2, 5.4.2.2, 5.4.2.7
   alpha-D-Ribose 1-phosphate ⇌ alpha-D-Ribose 5-phosphate  (cytosol)
   Genes: Pgm1.1

10. phosphoribosylpyrophosphate synthetase, EC 2.7.6.1
   ATP + alpha-D-Ribose 5-phosphate ⇌ AMP + H+ + 5-Phospho-alpha-D-ribose 1-diphosphate  (cytosol)
   Genes: Prps1l1.1 or Prps1l1.2 or Prps1.1

Genes: G6pd.1, Pgd.1, Pgls.1, Pgm1.1, Prps1l1.1, Prps1l1.2, Prps1.1, Rpe.2, Rpe.1, Rpia.1, Taldo1.1, Tkt.1

Subsystem: Pentose Phosphate Pathway